Alanine, aspartate and glutamate metabolism in Lacticaseibacillus rhamnosus
Subsystem of Lactobacillus rhamnosus L31 (Tjmoutinho/Lactobacillus), a genome-scale metabolic model of Lacticaseibacillus rhamnosus. It holds 12 reactions and 13 genes.
The model file names no subsystems; reactions are grouped by the subsystem or pathway that their identifiers have in BiGG, VMH, KEGG or MetaCyc, so a group may be only a fragment of its pathway.

1. Succinate-semialdehyde:NADP+ oxidoreductase (rxn00509_c), EC 1.2.1.16, 1.2.1.79
   H2O + NADP + 4-Oxobutanoate → NADPH + Succinate + 2 H+  (cytosol)
   Genes: 1390386_._3_._peg_._1436

2. N-Acetyl-L-aspartate amidohydrolase (rxn00345_c), EC 3.5.1.15
   H2O + N-Acetyl-L-aspartate ⇌ Acetate + L-Aspartate  (cytosol)
   Genes: 1390386_._3_._peg_._1927

3. L-Aspartate:2-oxoglutarate aminotransferase (rxn00260_c), EC 2.6.1.1
   2-Oxoglutarate + L-Aspartate ⇌ L-Glutamate + Oxaloacetate  (cytosol)
   Genes: 1390386_._3_._peg_._2405 or 1390386_._3_._peg_._686

4. L-Glutamate:ammonia ligase (ADP-forming) (rxn00187_c), EC 6.3.1.2
   ATP + NH3 + L-Glutamate → ADP + Phosphate + L-Glutamine + H+  (cytosol)
   Genes: 1390386_._3_._peg_._848

5. L-Glutamate:NADP+ oxidoreductase (transaminating) (rxn00085_c), EC 1.4.1.13
   NADP + 2 L-Glutamate ⇌ NADPH + 2-Oxoglutarate + L-Glutamine + H+  (cytosol)
   Genes: 1390386_._3_._peg_._1682 and 1390386_._3_._peg_._1683

6. L-Glutamate:NADP+ oxidoreductase (deaminating) (rxn00184_c), EC 1.4.1.3, 1.4.1.4
   H2O + NADP + L-Glutamate ⇌ NADPH + NH3 + 2-Oxoglutarate + H+  (cytosol)
   Genes: 1390386_._3_._peg_._2646

7. L-Citrulline:L-aspartate ligase (AMP-forming) (rxn01434_c), EC 6.3.4.5
   ATP + L-Aspartate + Citrulline ⇌ PPi + AMP + 2 H+ + L-Argininosuccinate  (cytosol)
   Genes: 1390386_._3_._peg_._1985

8. 2-(Nomega-L-arginino)succinate arginine-lyase (fumarate-forming) (rxn00802_c), EC 4.3.2.1
   L-Argininosuccinate ⇌ L-Arginine + Fumarate  (cytosol)
   Genes: 1390386_._3_._peg_._1986

9. L-Aspartate ammonia-lyase (rxn00347_c), EC 3.5.1.38, 4.3.1.1
   L-Aspartate ⇌ NH3 + Fumarate  (cytosol)
   Genes: 1390386_._3_._peg_._2034

10. Succinate-semialdehyde:NAD+ oxidoreductase (rxn00508_c), EC 1.2.1.16, 1.2.1.24
   H2O + NAD + 4-Oxobutanoate → NADH + Succinate + 2 H+  (cytosol)
   Genes: 1390386_._3_._peg_._1436

11. Carbon-dioxide:ammonia ligase (ADP-forming,carbamate-phosphorylating) (rxn00113_c), EC 6.3.4.16, 6.3.4.16-
   H2O + 2 ATP + CO2 + NH3 ⇌ 2 ADP + Phosphate + 3 H+ + Carbamoylphosphate  (cytosol)
   Genes: 1390386_._3_._peg_._1701

12. L-Asparagine amidohydrolase (rxn00342_c), EC 3.5.1.1, 3.5.1.38
   H2O + L-Asparagine → NH3 + L-Aspartate  (cytosol)
   Genes: 1390386_._3_._peg_._1403

Genes: 1390386_._3_._peg_._1436, 1390386_._3_._peg_._1986, 1390386_._3_._peg_._1927, 1390386_._3_._peg_._848, 1390386_._3_._peg_._1701, 1390386_._3_._peg_._2646, 1390386_._3_._peg_._2405, 1390386_._3_._peg_._686, 1390386_._3_._peg_._1985, 1390386_._3_._peg_._1682, 1390386_._3_._peg_._1683, 1390386_._3_._peg_._1403, 1390386_._3_._peg_._2034